iHQW-TK (6) (AlCenme1/SM-GSMM-H.walsbyi): Inorganic Ion Transport and Metabolism
Organism: an organism or community that the file does not name
32 reactions and 29 genes.
The model file names no subsystems; reactions are grouped by the subsystem or pathway that their identifiers have in BiGG, VMH, KEGG or MetaCyc, so a group may be only a fragment of its pathway.

1. Calcium (Ca+2) transport out via proton antiport (periplasm) (CA2t3pp)
   Calcium [cytosol] + H+ [periplasm] -> Calcium [periplasm] + H+ [cytosol]

2. Calcium / sodium antiporter (1:1) (CAt6pp)
   Calcium [cytosol] + Sodium [periplasm] <-> Calcium [periplasm] + Sodium [cytosol]
   Genes: WP_011571581.1

3. Iron (II) transport via ABC system (periplasm) (FE2abcpp)
   ATP [cytosol] + Fe2+ [periplasm] + H2O [cytosol] -> ADP [cytosol] + Fe2+ [cytosol] + H+ [cytosol] + Phosphate [cytosol]
   Genes: WP_011572356.1

4. Ferroxidase (FEROc), EC 1.16.3.1
   4 Fe2+ + 4 H+ + O2 -> 4 Iron (Fe3+) + 2 H2O  (cytosol)
   Genes: WP_011570866.1

5. Iron (II) transport in via proton symport (periplasm) (FE2t2pp)
   Fe2+ [periplasm] + H+ [periplasm] -> Fe2+ [cytosol] + H+ [cytosol]
   Genes: WP_011571225.1

6. Ferric-dicitrate reductase via nadph (FE3DCITR5)
   2 Fe(III)dicitrate + Nicotinamide adenine dinucleotide phosphate - reduced -> 4 Citrate + 2 Fe2+ + H+ + Nicotinamide adenine dinucleotide phosphate  (cytosol)

7. Iron transport from ferric-dicitrate via ABC system (periplasm) (FE3DCITabcpp)
   ATP [cytosol] + Fe(III)dicitrate [periplasm] + H2O [cytosol] -> ADP [cytosol] + 2 Citrate [cytosol] + Iron (Fe3+) [cytosol] + H+ [cytosol] + Phosphate [cytosol]
   Genes: WP_011570906.1

8. Ferroxidase (FEROpp), EC 1.16.3.1
   4 Fe2+ + 4 H+ + O2 -> 4 Iron (Fe3+) + 2 H2O  (periplasm)

9. Iron (III) transport via ABC system (periplasm to cytoplasm) (FE3abcpp), EC 3.6.3.30
   ATP [cytosol] + Iron (Fe3+) [periplasm] + H2O [cytosol] -> ADP [cytosol] + Iron (Fe3+) [cytosol] + H+ [cytosol] + Phosphate [cytosol]
   Genes: WP_011571773.1 or (WP_011571773.1 and WP_011571774.1 and WP_011571775.1)

10. Manganese (Mn+2) transport out via proton antiport (periplasm) (MN2t3pp)
   H+ [periplasm] + Manganese [cytosol] -> H+ [cytosol] + Manganese [periplasm]

11. Molybdate transport via ABC system (periplasm) (MOBDabcpp), EC 3.6.3.29
   ATP [cytosol] + H2O [cytosol] + Molybdate [periplasm] -> ADP [cytosol] + H+ [cytosol] + Molybdate [cytosol] + Phosphate [cytosol]
   Genes: WP_011571502.1 or (WP_011570704.1 and WP_011571503.1 and WP_011571504.1)

12. Sodium proton antiporter (H:NA is 1.5) (periplasm) (NAt3_1p5pp)
   3 H+ [periplasm] + 2 Sodium [cytosol] -> 3 H+ [cytosol] + 2 Sodium [periplasm]

13. Ammonia reversible transport (periplasm) (NH4tpp)
   Ammonium [periplasm] <-> Ammonium [cytosol]
   Genes: none (spontaneous)

14. Nickel transport via ABC system (uptake, periplasm) (NI2uabcpp), EC 3.6.3.24
   ATP [cytosol] + H2O [cytosol] + Nickel [periplasm] -> ADP [cytosol] + H+ [cytosol] + Nickel [cytosol] + Phosphate [cytosol]
   Genes: (WP_011571556.1 and WP_011571558.1) or (WP_011571555.1 and WP_011572791.1 and WP_011572793.1)

15. O2 transport via diffusion (periplasm) (O2tpp)
   O2 [periplasm] <-> O2 [cytosol]
   Genes: none (spontaneous)

16. Phosphate transport via ABC system (uptake, periplasm) (PIuabcpp), EC 3.6.3.27
   ATP [cytosol] + H2O [cytosol] + Phosphate [periplasm] -> ADP [cytosol] + H+ [cytosol] + 2 Phosphate [cytosol]
   Genes: WP_231858931.1

17. Salmochelin S4 Fe III transport via ABC system periplasm (SALCHS4FEabcpp)
   ATP [cytosol] + H2O [cytosol] + Salmochelin-S4-Fe-III [periplasm] -> ADP [cytosol] + H+ [cytosol] + Phosphate [cytosol] + Salmochelin-S4-Fe-III [cytosol]
   Genes: WP_011570906.1

18. Salmochelin S4 Fe III reduction Fe III unloading (SALCHS4FER1)
   Flavin adenine dinucleotide reduced + 2 Salmochelin-S4-Fe-III -> Flavin adenine dinucleotide oxidized + 2 Fe2+ + 4 H+ + 2 Salmochelin-S4  (cytosol)

19. Salmochelin S4 transport secretion periplasm (SALCHS4tex)
   H+ [periplasm] + Salmochelin-S4 [periplasm] -> H+ [cytosol] + Salmochelin-S4 [extracellular space]

20. Selenite transport via diffusion, cytosol (SELTt)
   Selenite [extracellular space] <-> Selenite [cytosol]

21. Selenatenate transport via ABC system (periplasm) (SELabcpp)
   ATP [cytosol] + H2O [cytosol] + Selenate [periplasm] -> ADP [cytosol] + H+ [cytosol] + Phosphate [cytosol] + Selenate [cytosol]
   Genes: WP_011571502.1 or WP_011571858.1

22. Sulfate transport via ABC system (periplasm) (SULabcpp), EC 3.6.3.25
   ATP [cytosol] + H2O [cytosol] + Sulfate [periplasm] -> ADP [cytosol] + H+ [cytosol] + Phosphate [cytosol] + Sulfate [cytosol]
   Genes: WP_011571502.1 or (WP_011570704.1 and WP_011571503.1 and WP_011571504.1)

23. Thiosulfate transport via ABC system (periplasm) (TSULabcpp), EC 3.6.3.25
   ATP [cytosol] + H2O [cytosol] + Thiosulfate [periplasm] -> ADP [cytosol] + H+ [cytosol] + Phosphate [cytosol] + Thiosulfate [cytosol]
   Genes: WP_011571502.1 or (WP_011570704.1 and WP_011571503.1 and WP_011571504.1)

24. Cadmium (Cd+2) ABC transporter (periplasm) (CD2abcpp), EC 3.6.3.3, 3.6.3.46
   ATP [cytosol] + Cadmium [cytosol] + H2O [cytosol] -> ADP [cytosol] + Cadmium [periplasm] + H+ [cytosol] + Phosphate [cytosol]
   Genes: WP_011571509.1

25. Cadmium (+2) transport in via permease (no H+) (CD2tpp)
   Cadmium [periplasm] -> Cadmium [cytosol]

26. Cobalt (Co+2) ABC transporter (periplasm) (COBALT2abcpp)
   ATP [cytosol] + Co2+ [cytosol] + H2O [cytosol] -> ADP [cytosol] + Co2+ [periplasm] + H+ [cytosol] + Phosphate [cytosol]
   Genes: WP_011571509.1 or (WP_011571556.1 and WP_011571558.1)

27. Cobalt II transport via ABC system periplasm I (Cobalt2abcppI)
   ATP [cytosol] + Co2+ [periplasm] + H2O [cytosol] -> ADP [cytosol] + Co2+ [cytosol] + H+ [cytosol] + Phosphate [cytosol]
   Genes: (WP_011571111.1 and WP_011571113.1) or (WP_011571556.1 and WP_011571558.1)

28. Potassium ABC transporter (periplasm) (Kabcpp), EC 3.6.3.10, 3.6.3.12
   ATP [cytosol] + H2O [cytosol] + Potassium [periplasm] -> ADP [cytosol] + H+ [cytosol] + Potassium [cytosol] + Phosphate [cytosol]
   Genes: WP_011572805.1

29. Potassium transport out via proton antiport (periplasm) (Kt3pp)
   H+ [periplasm] + Potassium [cytosol] -> H+ [cytosol] + Potassium [periplasm]
   Genes: WP_011570959.1 or WP_011571598.1

30. Potassium transport in via proton symport (periplasm) (Kt2pp)
   H+ [periplasm] + Potassium [periplasm] -> H+ [cytosol] + Potassium [cytosol]
   Genes: WP_011570442.1 or WP_011570963.1 or WP_011571163.1 or WP_011572805.1

31. Zinc (Zn+2) ABC transporter, efflux (periplasm) (ZN2abcpp), EC 3.6.3.5
   ATP [cytosol] + H2O [cytosol] + Zinc [cytosol] -> ADP [cytosol] + H+ [cytosol] + Phosphate [cytosol] + Zinc [periplasm]
   Genes: WP_011571509.1

32. Zinc (Zn+2) transport via ABC system (periplasm) (ZNabcpp), EC 3.6.3.5
   ATP [cytosol] + H2O [cytosol] + Zinc [periplasm] -> ADP [cytosol] + H+ [cytosol] + Phosphate [cytosol] + Zinc [cytosol]
   Genes: WP_011570655.1

Genes: WP_011571581.1, WP_011571509.1, WP_011571556.1, WP_011571558.1, WP_011571111.1, WP_011571113.1, WP_011572356.1, WP_011571225.1, WP_011570906.1, WP_011571773.1, WP_011571774.1, WP_011571775.1, WP_011570866.1, WP_011572805.1, WP_011570442.1, WP_011570963.1, WP_011571163.1, WP_011570959.1, WP_011571598.1, WP_011571502.1, WP_011570704.1, WP_011571503.1, WP_011571504.1, WP_011571555.1, WP_011572791.1, WP_011572793.1, WP_231858931.1, WP_011571858.1, WP_011570655.1